Metabolic pathways - Bacillus halotolerans (part 4 of 5)
KEGG pathway bht01100
Organism: Bacillus halotolerans (Prokaryotes > Bacteria > Bacilli > Bacillus)
Derived from the reference map by orthology, which does not show that the pathway is active here.
Only part of this genome's gene assignments is listed here.

Further reactions
- Betaine aldehyde <=> Betaine. Betaine aldehyde + NAD+ + H2O <=> Betaine + NADH + 2 H+ (R02565, EC 1.2.1.8). Catalysed by betaine-aldehyde dehydrogenase: betB (DIC78_15990).
- Betaine aldehyde <=> Betaine. Betaine aldehyde + NADP+ + H2O <=> Betaine + NADPH + 2 H+ (R02566, EC 1.2.1.8). Catalysed by betaine-aldehyde dehydrogenase: betB.
- Nitrate <=> Nitrite. Nitrate + Hydroquinone <=> Nitrite + Quinone + H2O (R09497, EC 1.7.5.1). Catalysed by nitrate reductase / nitrite oxidoreductase, beta subunit: narH; nitrate reductase gamma subunit: narI.
- Hexadecanoic acid <=> Palmitoyl-CoA. ATP + Hexadecanoic acid + CoA <=> AMP + Palmitoyl-CoA + Diphosphate (R01280, EC 6.2.1.3). Catalysed by long-chain-fatty-acid---CoA ligase: DIC78_04485, DIC78_17350.
- D-Ribose 5-phosphate + D-Glyceraldehyde 3-phosphate + L-Glutamine <=> Pyridoxal phosphate. D-Ribose 5-phosphate + D-Glyceraldehyde 3-phosphate + L-Glutamine <=> Pyridoxal phosphate + L-Glutamate + 3 H2O + Orthophosphate (R10089, EC 4.3.3.6). Catalysed by pyridoxal 5'-phosphate synthase pdxT subunit: pdxT (DIC78_10145).
- 2-Oxoadipate <=> Glutaryl-CoA. 2-Oxoadipate + CoA + NAD+ <=> Glutaryl-CoA + CO2 + NADH + H+ (R01933, EC 1.2.1.-). Catalysed by dihydrolipoyl dehydrogenase: lpdA.
- Malonyl-[acyl-carrier protein] + Hexadecanoyl-[acp] <=> 3-Oxostearoyl-[acp]. Hexadecanoyl-[acp] + Malonyl-[acyl-carrier protein] <=> 3-Oxostearoyl-[acp] + Acyl-carrier protein + CO2 (R07762, EC 2.3.1.179). Catalysed by 3-oxoacyl-[acyl-carrier-protein] synthase II: fabF.
- 3-Oxostearoyl-[acp] <=> (3R)-3-Hydroxyoctadecanoyl-[acyl-carrier protein]. 3-Oxostearoyl-[acp] + NADPH + H+ <=> (3R)-3-Hydroxyoctadecanoyl-[acyl-carrier protein] + NADP+ (R07763, EC 1.1.1.100). Catalysed by 3-oxoacyl-[acyl-carrier protein] reductase: DIC78_14705.
- (3R)-3-Hydroxyoctadecanoyl-[acyl-carrier protein] <=> (2E)-Octadecenoyl-[acp]. (3R)-3-Hydroxyoctadecanoyl-[acyl-carrier protein] <=> (2E)-Octadecenoyl-[acp] + H2O (R07764, EC 2.3.1.-, 4.2.1.-). Catalysed by 3-hydroxyacyl-[acyl-carrier-protein] dehydratase: DIC78_07945.
- (2E)-Octadecenoyl-[acp] <=> Octadecanoyl-[acyl-carrier protein]. (2E)-Octadecenoyl-[acp] + NADH + H+ <=> Octadecanoyl-[acyl-carrier protein] + NAD+ (R07765, EC 1.3.1.9). Catalysed by enoyl-[acyl-carrier protein] reductase I: fabI.
- Octanoic acid <=> [Lipoyl-carrier protein E2]-N6-octanoyl-L-lysine. ATP + Octanoic acid + Lipoyl-carrier protein E2 <=> [Lipoyl-carrier protein E2]-N6-octanoyl-L-lysine + AMP + Diphosphate (R12429, EC 6.3.1.20). Catalysed by lipoate---protein ligase: DIC78_04495.
- Retinol <=> Retinal. Retinol + NAD+ <=> Retinal + NADH + H+ (R02124, EC 1.1.1.1). Catalysed by S-(hydroxymethyl)glutathione dehydrogenase / alcohol dehydrogenase: DIC78_05285, DIC78_08285.
- Butanoyl-CoA <=> Acetoacetyl-CoA. Butanoyl-CoA + Acetoacetate <=> Butanoic acid + Acetoacetyl-CoA (R01365, EC 2.8.3.9). Catalysed by acetate CoA/acetoacetate CoA-transferase alpha subunit: DIC78_20710; acetate CoA/acetoacetate CoA-transferase beta subunit: DIC78_20715.
- Acetoacetyl-CoA <=> Acetoacetate. Succinyl-CoA + Acetoacetate <=> Succinate + Acetoacetyl-CoA (R00410, EC 2.8.3.5). Catalysed by 3-oxoacid CoA-transferase subunit A: DIC78_11460; 3-oxoacid CoA-transferase subunit B: DIC78_11465.
- Acetoacetyl-CoA <=> Acetoacetate. Acetoacetyl-CoA + Acetate <=> Acetoacetate + Acetyl-CoA (R01359, EC 2.8.3.8). Catalysed by acetate CoA/acetoacetate CoA-transferase alpha subunit: DIC78_20710; acetate CoA/acetoacetate CoA-transferase beta subunit: DIC78_20715.
- Acetoacetyl-CoA <=> (S)-3-Hydroxybutanoyl-CoA. (S)-3-Hydroxybutanoyl-CoA + NADP+ <=> Acetoacetyl-CoA + NADPH + H+ (R01976, EC 1.1.1.157). Catalysed by 3-hydroxybutyryl-CoA dehydrogenase: DIC78_19375.
- 3-Oxopropanoate <=> beta-Alanine. beta-Alanine + 2-Oxoglutarate <=> 3-Oxopropanoate + L-Glutamate (R00908, EC 2.6.1.19). Catalysed by 4-aminobutyrate aminotransferase / (S)-3-amino-2-methylpropionate transaminase / 5-aminovalerate transaminase: DIC78_08010.
- Propanoyl-CoA <=> Propanoyl phosphate. Propanoyl-CoA + Orthophosphate <=> Propanoyl phosphate + CoA (R00921, EC 2.3.1.8). Catalysed by phosphate acetyltransferase: pta.
- Propanoyl-CoA <=> 2-Methylacetoacetyl-CoA. Propanoyl-CoA + Acetyl-CoA <=> CoA + 2-Methylacetoacetyl-CoA (R00927, EC 2.3.1.16). Catalysed by acetyl-CoA acyltransferase: DIC78_14750.
- Fumarate <=> L-Aspartate. L-Aspartate <=> Fumarate + Ammonia (R00490, EC 4.3.1.1). Catalysed by aspartate ammonia-lyase: aspA (DIC78_19690).
- L-Glutamate <=> L-Glutamine. L-Glutamine + H2O <=> L-Glutamate + Ammonia (R00256, EC 3.5.1.2, 6.3.5.5). Catalysed by glutaminase: glsA (DIC78_01985), glsA (DIC78_08800); carbamoyl-phosphate synthase large subunit: DIC78_01630.
- 2-Oxoglutaramate <=> 2-Oxoglutarate. 2-Oxoglutaramate + H2O <=> 2-Oxoglutarate + Ammonia (R00269, EC 3.5.1.3). Catalysed by omega-amidase: DIC78_02655.
- L-Glutamate <=> D-Glutamate (R00260, EC 5.1.1.3). Catalysed by glutamate racemase: DIC78_17435.
- 2-Oxoglutarate <=> L-Glutamate. 2 L-Glutamate + NADP+ <=> L-Glutamine + 2-Oxoglutarate + NADPH + H+ (R00114, EC 1.4.1.13). Catalysed by glutamate synthase (NADPH) small chain: DIC78_21440.
- L-Glutamate <=> (S)-1-Pyrroline-5-carboxylate. (S)-1-Pyrroline-5-carboxylate + NAD+ + 2 H2O <=> L-Glutamate + NADH + H+ (R00707, EC 1.2.1.88). Catalysed by 1-pyrroline-5-carboxylate dehydrogenase: pruA.
- 2-Oxoglutarate <=> L-Glutamate. L-Glutamate + NAD+ + H2O <=> 2-Oxoglutarate + Ammonia + NADH + H+ (R00243, EC 1.4.1.2). Catalysed by glutamate dehydrogenase: DIC78_12075.
- Glyoxylate <=> Glycolate. Glycolate + NADP+ <=> Glyoxylate + NADPH + H+ (R00465, EC 1.1.1.79). Catalysed by glyoxylate/hydroxypyruvate/2-ketogluconate reductase: DIC78_13750.
- (4R)-4-Hydroxy-2-oxoglutarate <=> L-erythro-4-Hydroxyglutamate. L-erythro-4-Hydroxyglutamate + 2-Oxoglutarate <=> (4R)-4-Hydroxy-2-oxoglutarate + L-Glutamate (R05052, EC 2.6.1.1). Catalysed by aspartate aminotransferase: DIC78_20290; aspartate aminotransferase: DIC78_04850.
- L-erythro-4-Hydroxyglutamate <=> L-1-Pyrroline-3-hydroxy-5-carboxylate. L-1-Pyrroline-3-hydroxy-5-carboxylate + NAD+ + 2 H2O <=> L-erythro-4-Hydroxyglutamate + NADH + H+ (R04444, EC 1.2.1.88). Catalysed by 1-pyrroline-5-carboxylate dehydrogenase: pruA.
- L-erythro-4-Hydroxyglutamate <=> L-1-Pyrroline-3-hydroxy-5-carboxylate. L-1-Pyrroline-3-hydroxy-5-carboxylate + NADP+ + 2 H2O <=> L-erythro-4-Hydroxyglutamate + NADPH + H+ (R04445, EC 1.2.1.88). Catalysed by 1-pyrroline-5-carboxylate dehydrogenase: pruA.
- L-erythro-4-Hydroxyglutamate <=> L-4-Hydroxyglutamate semialdehyde. L-erythro-4-Hydroxyglutamate + NADH + H+ <=> L-4-Hydroxyglutamate semialdehyde + NAD+ + H2O (R05051, EC 1.2.1.88). Catalysed by 1-pyrroline-5-carboxylate dehydrogenase: pruA.
- (4R)-4-Hydroxy-2-oxoglutarate <=> L-erythro-4-Hydroxyglutamate. D-Aspartate + (4R)-4-Hydroxy-2-oxoglutarate <=> Oxaloacetate + L-erythro-4-Hydroxyglutamate (R05053, EC 2.6.1.21). Catalysed by D-alanine transaminase: dat (DIC78_04800).
- Glyoxylate <=> Glycolate. Glycolate + Acceptor <=> Glyoxylate + Reduced acceptor (R00476, EC 1.1.99.14). Catalysed by glycolate dehydrogenase FAD-linked subunit: glcD; glycolate dehydrogenase iron-sulfur subunit: DIC78_17280.
- Glycine <=> L-2-Amino-3-oxobutanoic acid. Acetyl-CoA + Glycine <=> CoA + L-2-Amino-3-oxobutanoic acid (R00371, EC 2.3.1.29). Catalysed by glycine C-acetyltransferase: DIC78_00895.
- L-Threonine <=> L-2-Amino-3-oxobutanoic acid. L-Threonine + NAD+ <=> L-2-Amino-3-oxobutanoic acid + NADH + H+ (R01465, EC 1.1.1.103). Catalysed by threonine 3-dehydrogenase: tdh (DIC78_00900).
- Acetate <=> Acetyl adenylate. ATP + Acetate <=> Diphosphate + Acetyl adenylate (R00316, EC 6.2.1.1). Catalysed by acetyl-CoA synthetase: DIC78_16745, DIC78_16815.
- Acetyl adenylate <=> Acetyl-CoA. Acetyl adenylate + CoA <=> AMP + Acetyl-CoA (R00236, EC 6.2.1.1). Catalysed by acetyl-CoA synthetase: DIC78_16745, DIC78_16815.
- Acetaldehyde <=> Acetate. Acetaldehyde + NAD+ + H2O <=> Acetate + NADH + H+ (R00710, EC 1.2.1.3). Catalysed by aldehyde dehydrogenase (NAD+): DIC78_10975, DIC78_11990, DIC78_20950.
- Pyruvate <=> Acetyl phosphate. Pyruvate + Orthophosphate + Oxygen <=> Acetyl phosphate + Hydrogen peroxide + CO2 (R00207, EC 1.2.3.3). Catalysed by pyruvate oxidase: DIC78_07780.
- Acetyl phosphate <=> Acetate. Acetyl phosphate + H2O <=> Acetate + Orthophosphate (R00317, EC 3.6.1.7). Catalysed by acylphosphatase: DIC78_05950.
- Pyruvate <=> Acetyl-CoA. Pyruvate + CoA + NAD+ <=> Acetyl-CoA + CO2 + NADH + H+ (R00209, EC 1.2.1.104). Catalysed by pyruvate dehydrogenase E1 component subunit alpha: pdhA (DIC78_02115); pyruvate dehydrogenase E1 component subunit beta: DIC78_02110; dihydrolipoyl dehydrogenase: lpdA; pyruvate dehydrogenase E2 component (dihydrolipoyllysine-residue acetyltransferase): DIC78_02105, DIC78_05730.
- Pyruvate <=> (S)-Lactate. (S)-Lactate + NAD+ <=> Pyruvate + NADH + H+ (R00703, EC 1.1.1.27). Catalysed by L-lactate dehydrogenase: DIC78_08460.
- Pyruvate <=> L-Cysteine. L-Cysteine + H2O <=> Hydrogen sulfide + Pyruvate + Ammonia (R00782, EC 4.4.1.1, 4.4.1.13). Catalysed by cysteine-S-conjugate beta-lyase: DIC78_03625; cysteine-S-conjugate beta-lyase: DIC78_15470; cystathionine gamma-lyase / homocysteine desulfhydrase: DIC78_18030.
- L-Cystine <=> Thiocysteine. L-Cystine + H2O <=> Pyruvate + Ammonia + Thiocysteine (R02408, EC 4.4.1.1, 4.4.1.13). Catalysed by cysteine-S-conjugate beta-lyase: DIC78_03625; cysteine-S-conjugate beta-lyase: DIC78_15470; cystathionine gamma-lyase / homocysteine desulfhydrase: DIC78_18030.
- L-Cysteate <=> 3-Sulfopyruvate. L-Cysteate + 2-Oxoglutarate <=> 3-Sulfopyruvate + L-Glutamate (R02433, EC 2.6.1.1). Catalysed by aspartate aminotransferase: DIC78_20290; aspartate aminotransferase: DIC78_04850.
- Pyruvate <=> D-Alanine. D-Alanine + 2-Oxoglutarate <=> Pyruvate + D-Glutamate (R01148, EC 2.6.1.21). Catalysed by D-alanine transaminase: dat.
- D-Alanine <=> O-D-Alanyl-poly(ribitol phosphate). ATP + D-Alanine + Poly(ribitol phosphate) <=> AMP + Diphosphate + O-D-Alanyl-poly(ribitol phosphate) (R02718, EC 6.1.1.13). Catalysed by D-alanine--poly(phosphoribitol) ligase subunit 1: dltA (DIC78_11690); D-alanine--poly(phosphoribitol) ligase subunit 2: DIC78_11680.
- Pyruvate <=> D-Alanine. D-Amino acid + Pyruvate <=> 2-Oxo acid + D-Alanine (R01344, EC 2.6.1.21). Catalysed by D-alanine transaminase: dat.
- L-Cysteine <=> D-Cysteine (R00903, EC 5.1.1.10). Catalysed by amino-acid racemase: DIC78_13845.
- 3-Sulfinylpyruvate <=> 3-Sulfino-L-alanine. 3-Sulfino-L-alanine + 2-Oxoglutarate <=> 3-Sulfinylpyruvate + L-Glutamate (R02619, EC 2.6.1.1). Catalysed by aspartate aminotransferase: DIC78_20290; aspartate aminotransferase: DIC78_04850.
- 3-Sulfino-L-alanine <=> L-Cysteine. L-Cysteine + Oxygen <=> 3-Sulfino-L-alanine (R00893, EC 1.13.11.20). Catalysed by cysteine dioxygenase: DIC78_15950.
- Mercaptopyruvate <=> L-Cysteine. L-Cysteine + 2-Oxoglutarate <=> Mercaptopyruvate + Glutamate (R00896, EC 2.6.1.1). Catalysed by aspartate aminotransferase: DIC78_20290; aspartate aminotransferase: DIC78_04850.
- Phosphoenolpyruvate <=> Pyruvate. Nucleoside triphosphate + Pyruvate <=> NDP + Phosphoenolpyruvate (R02320, EC 2.7.1.40). Catalysed by pyruvate kinase: pyk.
- 2-Oxoglutarate <=> Succinyl-CoA. 2-Oxoglutarate + CoA + NAD+ <=> Succinyl-CoA + CO2 + NADH + H+ (R08549, EC 1.2.1.105). Catalysed by dihydrolipoyl dehydrogenase: lpdA.
- D-Glutamate <=> D-Glutamine. D-Glutamine + H2O <=> D-Glutamate + Ammonia (R01579, EC 3.5.1.2). Catalysed by glutaminase: glsA.
- L-Glutamine <=> D-Glutamine (R00579, EC 5.1.1.10). Catalysed by amino-acid racemase: DIC78_13845.
- 2-Methylpropanoyl-CoA <=> 2-Methylprop-2-enoyl-CoA. 2-Methylpropanoyl-CoA + Acceptor <=> 2-Methylprop-2-enoyl-CoA + Reduced acceptor (R02661, EC 1.3.8.1). Catalysed by butyryl-CoA dehydrogenase: DIC78_12400.
- (S)-Methylmalonate semialdehyde <=> Propanoyl-CoA. (S)-Methylmalonate semialdehyde + CoA + NAD+ <=> Propanoyl-CoA + CO2 + NADH + H+ (R00935, EC 1.2.1.27). Catalysed by malonate-semialdehyde dehydrogenase (acetylating) / methylmalonate-semialdehyde dehydrogenase: mmsA.
- (S)-Methylmalonate semialdehyde <=> Methylmalonate. (S)-Methylmalonate semialdehyde + NAD+ + H2O <=> Methylmalonate + NADH + H+ (R03869, EC 1.2.1.3). Catalysed by aldehyde dehydrogenase (NAD+): DIC78_10975, DIC78_11990, DIC78_20950.
- (S)-Methylmalonate semialdehyde <=> L-3-Aminoisobutanoate. L-3-Aminoisobutanoate + 2-Oxoglutarate <=> (S)-Methylmalonate semialdehyde + L-Glutamate (R04188, EC 2.6.1.22). Catalysed by 4-aminobutyrate aminotransferase / (S)-3-amino-2-methylpropionate transaminase / 5-aminovalerate transaminase: DIC78_08010.
- D-Phenylalanine <=> Phenylpyruvate. D-Phenylalanine + 2-Oxoglutarate <=> Phenylpyruvate + D-Glutamate (R01582, EC 2.6.1.21). Catalysed by D-alanine transaminase: dat.
- Glycerone phosphate <=> Methylglyoxal. Glycerone phosphate <=> Methylglyoxal + Orthophosphate (R01016, EC 4.2.3.3). Catalysed by methylglyoxal synthase: mgsA (DIC78_20235).
- Glycerone phosphate <=> 2-Deoxy-5-keto-D-gluconic acid 6-phosphate. 2-Deoxy-5-keto-D-gluconic acid 6-phosphate <=> 3-Oxopropanoate + Glycerone phosphate (R05378, EC 4.1.2.29). Catalysed by 6-phospho-5-dehydro-2-deoxy-D-gluconate aldolase: fba (DIC78_11085).
- 2-Deoxy-5-keto-D-gluconic acid 6-phosphate <=> 2-Deoxy-5-keto-D-gluconic acid. 2-Deoxy-5-keto-D-gluconic acid + ATP <=> 2-Deoxy-5-keto-D-gluconic acid 6-phosphate + ADP (R05661, EC 2.7.1.92). Catalysed by 5-dehydro-2-deoxygluconokinase: iolC (DIC78_11050).
- D-Ribulose 5-phosphate <=> D-Ribulose. ATP + D-Ribulose <=> ADP + D-Ribulose 5-phosphate (R01526, EC 2.7.1.16). Catalysed by L-ribulokinase: araB (DIC78_17215).
- GTP <=> Guanosine 3'-diphosphate 5'-triphosphate. ATP + GTP <=> AMP + Guanosine 3'-diphosphate 5'-triphosphate (R00429, EC 2.7.6.5). Catalysed by GTP diphosphokinase / guanosine-3',5'-bis(diphosphate) 3'-diphosphatase: DIC78_17840.
- Guanosine 3',5'-bis(diphosphate) <=> GDP. Guanosine 3',5'-bis(diphosphate) + H2O <=> GDP + Diphosphate (R00336, EC 3.1.7.2). Catalysed by GTP diphosphokinase / guanosine-3',5'-bis(diphosphate) 3'-diphosphatase: DIC78_17840.
- GDP <=> GTP. GTP + Pyruvate <=> GDP + Phosphoenolpyruvate (R00430, EC 2.7.1.40). Catalysed by pyruvate kinase: pyk.
- Guanine <=> GMP. GMP + Diphosphate <=> Guanine + 5-Phospho-alpha-D-ribose 1-diphosphate (R01229, EC 2.4.2.22, 2.4.2.8). Catalysed by hypoxanthine phosphoribosyltransferase: hpt (DIC78_09820); xanthine phosphoribosyltransferase: xpt (DIC78_20450).
- Xanthine <=> Xanthosine 5'-phosphate. Xanthosine 5'-phosphate + Diphosphate <=> Xanthine + 5-Phospho-alpha-D-ribose 1-diphosphate (R02142, EC 2.4.2.22, 2.4.2.8). Catalysed by hypoxanthine phosphoribosyltransferase: hpt; xanthine phosphoribosyltransferase: xpt.
- Xanthosine <=> Xanthine. Xanthosine + Orthophosphate <=> Xanthine + alpha-D-Ribose 1-phosphate (R02297, EC 2.4.2.1). Catalysed by purine-nucleoside phosphorylase: deoD.
- Deoxyguanosine <=> Guanine. Deoxyguanosine + Orthophosphate <=> Guanine + 2-Deoxy-D-ribose 1-phosphate (R01969, EC 2.4.2.1). Catalysed by purine-nucleoside phosphorylase: deoD.
- Dihydrofolate <=> Folate. Dihydrofolate + NAD+ <=> Folate + NADH + H+ (R02235, EC 1.5.1.3). Catalysed by dihydrofolate reductase: DIC78_20590.
- Folate <=> Tetrahydrofolate. Tetrahydrofolate + 2 NAD+ <=> Folate + 2 NADH + 2 H+ (R00937, EC 1.5.1.3). Catalysed by dihydrofolate reductase: DIC78_20590.
- Tetrahydrofolate <=> 10-Formyltetrahydrofolate. 10-Formyltetrahydrofolate + H2O <=> Formate + Tetrahydrofolate (R00944, EC 3.5.1.10). Catalysed by formyltetrahydrofolate deformylase: purU (DIC78_02905).
- Tetrahydrofolate <=> 5,10-Methenyltetrahydrofolate. 5'-Phosphoribosylglycinamide + 5,10-Methenyltetrahydrofolate + H2O <=> 5'-Phosphoribosyl-N-formylglycinamide + Tetrahydrofolate (R04326, EC 2.1.2.2). Catalysed by phosphoribosylglycinamide formyltransferase 1: DIC78_06585.
- Folate <=> Tetrahydrofolate. Tetrahydrofolate + 2 NADP+ <=> Folate + 2 NADPH + 2 H+ (R00940, EC 1.5.1.3). Catalysed by dihydrofolate reductase: DIC78_20590.
- Dihydrofolate <=> Folate. Dihydrofolate + NADP+ <=> Folate + NADPH + H+ (R02236, EC 1.5.1.3). Catalysed by dihydrofolate reductase: DIC78_20590.
- Adenosine <=> Adenine. Adenosine + Orthophosphate <=> Adenine + alpha-D-Ribose 1-phosphate (R01561, EC 2.4.2.1). Catalysed by purine-nucleoside phosphorylase: deoD; purine-nucleoside/S-methyl-5'-thioadenosine phosphorylase / adenosine deaminase: pgeF.
- dATP <=> dADP. dATP + Pyruvate <=> dADP + Phosphoenolpyruvate (R01138, EC 2.7.1.40). Catalysed by pyruvate kinase: pyk.
- Deoxyadenosine <=> Adenine. Deoxyadenosine + Orthophosphate <=> Adenine + 2-Deoxy-D-ribose 1-phosphate (R02557, EC 2.4.2.1). Catalysed by purine-nucleoside phosphorylase: deoD.
- dAMP <=> Deoxyadenosine. ATP + Deoxyadenosine <=> ADP + dAMP (R02089, EC 2.7.1.76). Catalysed by deoxyadenosine/deoxycytidine kinase: DIC78_10130.
- Methanesulfonic acid <=> Sulfite. Methanesulfonic acid + Reduced FMN + Oxygen <=> FMN + Sulfite + H2O + Formaldehyde (R10206, EC 1.14.14.34, 1.14.14.5). Catalysed by alkanesulfonate monooxygenase: ssuD (DIC78_05230).
- L-Methionine <=> L-Methionine S-oxide. L-Methionine + Thioredoxin disulfide + H2O <=> L-Methionine S-oxide + Thioredoxin (R02025, EC 1.8.4.14). Catalysed by L-methionine (R)-S-oxide reductase: DIC78_16775.
- Hypoxanthine <=> Adenine. Adenine + H2O <=> Hypoxanthine + Ammonia (R01244, EC 3.5.4.2). Catalysed by adenine deaminase: ade (DIC78_02150), DIC78_06555.
- Hypoxanthine <=> Deoxyinosine. Deoxyinosine + Orthophosphate <=> Hypoxanthine + 2-Deoxy-D-ribose 1-phosphate (R02748, EC 2.4.2.1). Catalysed by purine-nucleoside phosphorylase: deoD.
- IMP <=> Hypoxanthine. IMP + Diphosphate <=> Hypoxanthine + 5-Phospho-alpha-D-ribose 1-diphosphate (R01132, EC 2.4.2.8). Catalysed by hypoxanthine phosphoribosyltransferase: hpt.
- IMP <=> GMP. IMP + Ammonia + NADP+ <=> GMP + NADPH + H+ (R01134, EC 1.7.1.7). Catalysed by GMP reductase: guaC (DIC78_15125).
- 3-Methyl-2-oxobutanoic acid <=> [Dihydrolipoyllysine-residue (2-methylpropanoyl)transferase] S-(2-methylpropanoyl)dihydrolipoyllysine. 3-Methyl-2-oxobutanoic acid + Enzyme N6-(lipoyl)lysine <=> [Dihydrolipoyllysine-residue (2-methylpropanoyl)transferase] S-(2-methylpropanoyl)dihydrolipoyllysine + CO2 (R01701, EC 1.2.4.4). Catalysed by 2-oxoisovalerate dehydrogenase E1 component subunit beta: DIC78_19435.
- 2-Oxobutanoate <=> 2-(alpha-Hydroxypropyl)thiamine diphosphate. 2-Oxobutanoate + Thiamin diphosphate <=> 2-(alpha-Hydroxypropyl)thiamine diphosphate + CO2 (R10996, EC 1.2.4.4). Catalysed by 2-oxoisovalerate dehydrogenase E1 component subunit beta: DIC78_19435.
- 2-(alpha-Hydroxypropyl)thiamine diphosphate <=> Enzyme N6-(S-propyldihydrolipoyl)lysine. 2-(alpha-Hydroxypropyl)thiamine diphosphate + Enzyme N6-(lipoyl)lysine <=> Enzyme N6-(S-propyldihydrolipoyl)lysine + Thiamin diphosphate (R10997, EC 1.2.4.4). Catalysed by 2-oxoisovalerate dehydrogenase E1 component subunit beta: DIC78_19435.
- (S)-3-Methyl-2-oxopentanoic acid <=> [Dihydrolipoyllysine-residue (2-methylpropanoyl)transferase] S-(2-methylbutanoyl)dihydrolipoyllysine. (S)-3-Methyl-2-oxopentanoic acid + Enzyme N6-(lipoyl)lysine <=> [Dihydrolipoyllysine-residue (2-methylpropanoyl)transferase] S-(2-methylbutanoyl)dihydrolipoyllysine + CO2 (R04225, EC 1.2.4.4). Catalysed by 2-oxoisovalerate dehydrogenase E1 component subunit beta: DIC78_19435.
- alpha-D-Glucose <=> D-Fructose (R00878, EC 5.3.1.5). Catalysed by xylose isomerase: xylA (DIC78_21265).
- D-Fructose <=> D-Fructose 6-phosphate. ATP + D-Fructose <=> ADP + D-Fructose 6-phosphate (R00760, EC 2.7.1.4). Catalysed by fructokinase: DIC78_06925.
- D-Fructose 1-phosphate <=> Glycerone phosphate. D-Fructose 1-phosphate <=> Glycerone phosphate + D-Glyceraldehyde (R02568, EC 4.1.2.13). Catalysed by fructose-bisphosphate aldolase, class II: DIC78_12425.
- D-Fructose 1-phosphate <=> D-Fructose 1,6-bisphosphate. ATP + D-Fructose 1-phosphate <=> ADP + D-Fructose 1,6-bisphosphate (R13203, EC 2.7.1.56). Catalysed by 1-phosphofructokinase: pfkB (DIC78_02220).
- alpha-D-Glucose <=> beta-D-Glucose (R01602, EC 5.1.3.3). Catalysed by aldose 1-epimerase: DIC78_21490.
- beta-D-Glucose <=> beta-D-Glucose 6-phosphate. ATP + beta-D-Glucose <=> ADP + beta-D-Glucose 6-phosphate (R01600, EC 2.7.1.2). Catalysed by glucokinase: DIC78_19015.
- alpha-D-Glucose <=> Dextrin. Dextrin + H2O <=> D-Glucose + Dextrin (R01791, EC 3.2.1.10). Catalysed by oligo-1,6-glucosidase: DIC78_08585.
- alpha-D-Glucose 6-phosphate <=> alpha-D-Glucose. Protein N(pi)-phospho-L-histidine + D-Glucose <=> Protein histidine + alpha-D-Glucose 6-phosphate (R02738, EC 2.7.1.199). Catalysed by sugar PTS system EIIA component: DIC78_20360; glucose PTS system EIICBA or EIICB component: DIC78_02480.
- Cytidine <=> Uridine. Cytidine + H2O <=> Uridine + Ammonia (R01878, EC 3.5.4.5). Catalysed by cytidine deaminase: cdd (DIC78_18795).
- Cytidine <=> Cytosine. Cytidine + Orthophosphate <=> Cytosine + alpha-D-Ribose 1-phosphate (R02296, EC 2.4.2.2). Catalysed by pyrimidine-nucleoside phosphorylase: deoA.
- CMP <=> Cytidine. ATP + Cytidine <=> ADP + CMP (R00513, EC 2.7.1.48). Catalysed by uridine kinase: DIC78_17990.
- CMP <=> Cytidine. UTP + Cytidine <=> UDP + CMP (R00516). Catalysed by uridine kinase: DIC78_17990.
- CMP <=> Cytidine. GTP + Cytidine <=> GDP + CMP (R00517, EC 2.7.1.48). Catalysed by uridine kinase: DIC78_17990.
- CMP <=> Cytidine. dATP + Cytidine <=> dADP + CMP (R01548). Catalysed by uridine kinase: DIC78_17990.
- CMP <=> Cytidine. dGTP + Cytidine <=> dGDP + CMP (R02091). Catalysed by uridine kinase: DIC78_17990.
- CMP <=> Cytidine. dCTP + Cytidine <=> dCDP + CMP (R02371). Catalysed by uridine kinase: DIC78_17990.
- CMP <=> Cytidine. dUTP + Cytidine <=> dUDP + CMP (R02372). Catalysed by uridine kinase: DIC78_17990.
- L-Lysine <=> (3S)-3,6-Diaminohexanoate (R00461, EC 5.4.3.2). Catalysed by lysine 2,3-aminomutase: ablA (DIC78_20730).
- D-Lysine <=> 6-Amino-2-oxohexanoate. D-Lysine + 2-Oxo acid <=> 6-Amino-2-oxohexanoate + D-Amino acid (R02851, EC 2.6.1.21). Catalysed by D-alanine transaminase: dat.
- L-Serine <=> D-Serine (R00589, EC 5.1.1.10). Catalysed by amino-acid racemase: DIC78_13845.
- D-Serine <=> Pyruvate. D-Serine <=> Pyruvate + Ammonia (R00221, EC 4.3.1.18). Catalysed by D-serine dehydratase: dsdA (DIC78_19580).
- L-Serine <=> Dehydroalanine. L-Serine <=> Dehydroalanine + H2O (R00590, EC 4.3.1.17). Catalysed by L-serine dehydratase: sdaAA, sdaAB.
- L-Serine <=> 5,10-Methylenetetrahydromethanopterin. L-Serine + 5,6,7,8-Tetrahydromethanopterin <=> 5,10-Methylenetetrahydromethanopterin + Glycine + H2O (R09099, EC 2.1.2.1). Catalysed by glycine hydroxymethyltransferase: DIC78_12535.
- Heme O <=> Heme A. Heme O + H2O + 2 Acceptor <=> Heme A + 2 Reduced acceptor (R07412, EC 1.17.99.9). Catalysed by heme a synthase: ctaA (DIC78_01965).
- alpha-D-Ribose 1-phosphate <=> D-Ribose 5-phosphate (R01057, EC 5.4.2.2, 5.4.2.7). Catalysed by phosphoglucomutase: DIC78_04995; phosphopentomutase: deoB (DIC78_19730).
- UMP <=> Uracil. UMP + Diphosphate <=> Uracil + 5-Phospho-alpha-D-ribose 1-diphosphate (R00966, EC 2.4.2.9). Catalysed by pyrimidine operon attenuation protein / uracil phosphoribosyltransferase: DIC78_01655.
- UMP <=> Uridine. UTP + Uridine <=> UDP + UMP (R00967). Catalysed by uridine kinase: DIC78_17990.
- UMP <=> Uridine. GTP + Uridine <=> GDP + UMP (R00968, EC 2.7.1.48). Catalysed by uridine kinase: DIC78_17990.
- UMP <=> Uridine. ITP + Uridine <=> IDP + UMP (R00970). Catalysed by uridine kinase: DIC78_17990.
- UMP <=> Uridine. dGTP + Uridine <=> dGDP + UMP (R01880). Catalysed by uridine kinase: DIC78_17990.
- UMP <=> Uridine. dTTP + Uridine <=> dTDP + UMP (R02097). Catalysed by uridine kinase: DIC78_17990.
- UMP <=> Uridine. dCTP + Uridine <=> dCDP + UMP (R02327). Catalysed by uridine kinase: DIC78_17990.
- UMP <=> Uridine. dUTP + Uridine <=> dUDP + UMP (R02332). Catalysed by uridine kinase: DIC78_17990.
- Thiamin diphosphate <=> Thiamin monophosphate. Thiamin diphosphate + H2O <=> Thiamin monophosphate + Orthophosphate (R00615, EC 3.6.1.-). Catalysed by ribosome biogenesis GTPase / thiamine phosphate phosphatase: rsgA.
- 2,4,6/3,5-Pentahydroxycyclohexanone <=> 3D-3,5/4-Trihydroxycyclohexane-1,2-dione. 2,4,6/3,5-Pentahydroxycyclohexanone <=> 3D-3,5/4-Trihydroxycyclohexane-1,2-dione + H2O (R02782, EC 4.2.1.44). Catalysed by inosose dehydratase: DIC78_21350.
- 3D-3,5/4-Trihydroxycyclohexane-1,2-dione <=> 5-Deoxy-D-glucuronate. 3D-3,5/4-Trihydroxycyclohexane-1,2-dione + H2O <=> 5-Deoxy-D-glucuronate (R08603, EC 3.7.1.22). Catalysed by 3D-(3,5/4)-trihydroxycyclohexane-1,2-dione acylhydrolase (decyclizing): iolD (DIC78_11055).
- 5-Deoxy-D-glucuronate <=> 2-Deoxy-5-keto-D-gluconic acid (R08503, EC 5.3.1.30). Catalysed by 5-deoxy-glucuronate isomerase: iolB (DIC78_11045).
- Links Menaquinol and Menaquinone. 2 Menaquinol + Oxygen + n H+ <=> 2 Menaquinone + 2 H2O + n H+ (R09492, EC 7.1.1.5). Catalysed by cytochrome aa3-600 menaquinol oxidase subunit II: qoxA (DIC78_11885); cytochrome aa3-600 menaquinol oxidase subunit I: qoxB (DIC78_11890); cytochrome aa3-600 menaquinol oxidase subunit III: qoxC (DIC78_11895); cytochrome aa3-600 menaquinol oxidase subunit IV: qoxD (DIC78_11900).
- Menaquinone <=> Menaquinol. Menaquinone + H+ + NADH <=> Menaquinol + NAD+ (R02964, EC 1.6.5.2). Catalysed by NAD(P)H dehydrogenase (quinone): DIC78_05140.
- 2-Polyprenyl-6-methoxy-1,4-benzoquinone <=> 2-Polyprenyl-3-methyl-6-methoxy-1,4-benzoquinone. 2-Polyprenyl-6-methoxy-1,4-benzoquinone + S-Adenosyl-L-methionine <=> 2-Polyprenyl-3-methyl-6-methoxy-1,4-benzoquinone + S-Adenosyl-L-homocysteine (R08774). Catalysed by demethylmenaquinone methyltransferase / 2-methoxy-6-polyprenyl-1,4-benzoquinol methylase: DIC78_20100.
- Links Ubiquinol and Ubiquinone. 2 Ubiquinol + Oxygen + 4 H+ <=> 2 Ubiquinone + 2 H2O + 4 H+ (R11325, EC 7.1.1.7). Catalysed by cytochrome bd ubiquinol oxidase subunit II: DIC78_16240.
- L-Homocysteine <=> Hydrogen sulfide. L-Homocysteine + H2O <=> Hydrogen sulfide + Ammonia + 2-Oxobutanoate (R01283, EC 4.4.1.2). Catalysed by cystathionine gamma-lyase / homocysteine desulfhydrase: DIC78_18030.
- L-Homocysteine <=> L-Methionine. S-Methyl-L-methionine + L-Homocysteine <=> 2 L-Methionine (R11063, EC 2.1.1.10). Catalysed by homocysteine S-methyltransferase: DIC78_08810.
- UDP-N-acetylmuramoyl-L-alanyl-D-glutamyl-6-carboxy-L-lysyl-D-alanyl-D-alanine <=> Undecaprenyl-diphospho-N-acetylmuramoyl-L-alanyl-D-glutamyl-meso-2,6-diaminopimeloyl-D-alanyl-D-alanine. UDP-N-acetylmuramoyl-L-alanyl-D-glutamyl-6-carboxy-L-lysyl-D-alanyl-D-alanine + di-trans,poly-cis-Undecaprenyl phosphate <=> UMP + Undecaprenyl-diphospho-N-acetylmuramoyl-L-alanyl-D-glutamyl-meso-2,6-diaminopimeloyl-D-alanyl-D-alanine (R05630, EC 2.7.8.13). Catalysed by phospho-N-acetylmuramoyl-pentapeptide-transferase: DIC78_01800.
- Undecaprenyl-diphospho-N-acetylmuramoyl-L-alanyl-D-glutamyl-meso-2,6-diaminopimeloyl-D-alanyl-D-alanine <=> Undecaprenyl-diphospho-N-acetylmuramoyl-(N-acetylglucosamine)-L-alanyl-D-glutamyl-meso-2,6-diaminopimeloyl-D-alanyl-D-alanine. Undecaprenyl-diphospho-N-acetylmuramoyl-L-alanyl-D-glutamyl-meso-2,6-diaminopimeloyl-D-alanyl-D-alanine + UDP-N-acetyl-alpha-D-glucosamine <=> Undecaprenyl-diphospho-N-acetylmuramoyl-(N-acetylglucosamine)-L-alanyl-D-glutamyl-meso-2,6-diaminopimeloyl-D-alanyl-D-alanine + UDP (R05032, EC 2.4.1.227). Catalysed by UDP-N-acetylglucosamine--N-acetylmuramyl-(pentapeptide) pyrophosphoryl-undecaprenol N-acetylglucosamine transferase: murG (DIC78_01785).
- Sucrose <=> D-Glucose + D-Fructose. Sucrose + H2O <=> D-Fructose + D-Glucose (R00801, EC 3.2.1.10, 3.2.1.20, 3.2.1.26). Catalysed by oligo-1,6-glucosidase: DIC78_08585; alpha-glucosidase: DIC78_15555; beta-fructofuranosidase: DIC78_11950.
- D-Glucose <=> Sucrose. D-Glucose + Levan <=> Sucrose + Levan (R05140, EC 2.4.1.10). Catalysed by levansucrase: DIC78_13815.
- alpha,alpha'-Trehalose 6-phosphate <=> D-Glucose. H2O + alpha,alpha'-Trehalose 6-phosphate <=> D-Glucose + D-Glucose 6-phosphate (R00837, EC 3.2.1.93). Catalysed by trehalose-6-phosphate hydrolase: treC (DIC78_05890).
- Cellulose <=> Cellodextrin. Cellulose + H2O <=> Cellulose + Cellodextrin (R11307, EC 3.2.1.4). Catalysed by endoglucanase: DIC78_00115.
- Cellodextrin <=> Cellobiose (R11308, EC 3.2.1.4). Catalysed by endoglucanase: DIC78_00115.
- D-Glucuronolactone <=> D-Glucarate. D-Glucuronolactone + NAD+ + 2 H2O <=> D-Glucarate + NADH + H+ (R02957, EC 1.2.1.3). Catalysed by aldehyde dehydrogenase (NAD+): DIC78_10975, DIC78_11990, DIC78_20950.
- D-Glucarate <=> 5-Dehydro-4-deoxy-D-glucarate. D-Glucarate <=> 5-Dehydro-4-deoxy-D-glucarate + H2O (R02752, EC 4.2.1.40). Catalysed by glucarate dehydratase: gudD (DIC78_08765).
- 5-Dehydro-4-deoxy-D-glucarate <=> 2,5-Dioxopentanoate. 5-Dehydro-4-deoxy-D-glucarate <=> 2,5-Dioxopentanoate + H2O + CO2 (R02279, EC 4.2.1.41). Catalysed by 5-dehydro-4-deoxyglucarate dehydratase: kdgD (DIC78_08780).
- D-Glucarate <=> 2-Dehydro-3-deoxy-D-glucarate. D-Glucarate <=> 2-Dehydro-3-deoxy-D-glucarate + H2O (R08056, EC 4.2.1.40). Catalysed by glucarate dehydratase: gudD.
- L-Xylulose <=> L-Xylulose 1-phosphate. ATP + L-Xylulose <=> ADP + L-Xylulose 1-phosphate (R01902, EC 2.7.1.5). Catalysed by rhamnulokinase: rhaB (DIC78_15615).
- O-Succinyl-L-homoserine <=> 2-Oxobutanoate. O-Succinyl-L-homoserine + H2O <=> 2-Oxobutanoate + Succinate + Ammonia (R00999, EC 2.5.1.48). Catalysed by cystathionine gamma-synthase: DIC78_03630.
- O-Succinyl-L-homoserine <=> L-Homocysteine. O-Succinyl-L-homoserine + Hydrogen sulfide <=> L-Homocysteine + Succinate (R01288, EC 2.5.1.48). Catalysed by cystathionine gamma-synthase: DIC78_03630.
- Indole-3-acetaldehyde <=> Indole-3-acetate. Indole-3-acetaldehyde + NAD+ + H2O <=> Indole-3-acetate + NADH + H+ (R02678, EC 1.2.1.3). Catalysed by aldehyde dehydrogenase (NAD+): DIC78_10975, DIC78_11990, DIC78_20950.
- 3-Hydroxyanthranilate <=> Cinnavalininate. 2 3-Hydroxyanthranilate + 4 Oxygen <=> Cinnavalininate + 2 Superoxide + 2 Hydrogen peroxide + 2 H+ (R02670, EC 1.11.1.6). Catalysed by catalase: DIC78_05250, DIC78_11430, DIC78_11625.
- Nicotinate D-ribonucleoside <=> Nicotinate. Nicotinate D-ribonucleoside + Orthophosphate <=> Nicotinate + alpha-D-Ribose 1-phosphate + H+ (R02295, EC 2.4.2.1). Catalysed by purine-nucleoside phosphorylase: deoD.
- dGDP <=> dGTP. dGTP + Pyruvate <=> dGDP + Phosphoenolpyruvate (R01858, EC 2.7.1.40). Catalysed by pyruvate kinase: pyk.
- Links Enzyme N6-(lipoyl)lysine + 4-Methyl-2-oxopentanoate and [Dihydrolipoyllysine-residue (2-methylpropanoyl)transferase] S-(3-methylbutanoyl)dihydrolipoyllysine. 4-Methyl-2-oxopentanoate + Enzyme N6-(lipoyl)lysine <=> [Dihydrolipoyllysine-residue (2-methylpropanoyl)transferase] S-(3-methylbutanoyl)dihydrolipoyllysine + CO2 (R01702, EC 1.2.4.4). Catalysed by 2-oxoisovalerate dehydrogenase E1 component subunit beta: DIC78_19435.
